One subsystem of AGORA 1.03 Bacteroides uniformis ATCC 8492, a genome-scale metabolic model of Bacteroides uniformis ATCC 8492: 24 reactions and 16 genes.

1. dihydroxy-acid dehydratase (2,3-dihydroxy-3-methylbutanoate), EC 4.2.1.9
   (R)-2,3-Dihydroxy-3-methylbutanoate → 3-methyl-2-oxobutanoate + H2O  (cytosol)
   Genes: 411479.10.peg.1818

2. 3-methyl-2-oxobutanoate synthase
   3-Carboxy-3-hydroxy-4-methylpentanoate + CoA + H+ ⇌ 3-methyl-2-oxobutanoate + Acetyl-CoA + H2O  (cytosol)
   Genes: 411479.10.peg.1307

3. Valine Transaminase, EC 2.6.1.42, 2.6.1.6
   2-Oxoglutarate + L-valine ⇌ 3-methyl-2-oxobutanoate + L-glutamate(1-)  (cytosol)
   Genes: 411479.10.peg.3036

4. Isoleucine Transaminase, EC 2.6.1.42
   2-Oxoglutarate + L-isoleucine ⇌ 3-methyl-2-oxopentanoate + L-glutamate(1-)  (cytosol)
   Genes: 411479.10.peg.3036

5. Leucine Transaminase, EC 2.6.1.42, 2.6.1.6, 2.6.1.67
   2-Oxoglutarate + L-leucine ⇌ 4-methyl-2-oxopentanoate + L-glutamate(1-)  (cytosol)
   Genes: 411479.10.peg.3036

6. citramalate synthase
   Acetyl-CoA + H2O + pyruvate → (R)-2-Methylmalate + CoA + H+  (cytosol)
   Genes: 411479.10.peg.1310

7. 3-isopropylmalate dehydrogenase (EC 1.1.1.85)
   3-Carboxy-2-hydroxy-4-methylpentanoate + NAD+ ⇌ 3-Carboxy-4-methyl-2-oxopentanoate + H+ + NADH  (cytosol)
   Genes: 411479.10.peg.1312

8. 2-Oxo-4-methyl-3-carboxypentanoate decarboxylation, EC 1.1.1.85
   3-Carboxy-4-methyl-2-oxopentanoate + H+ → 4-methyl-2-oxopentanoate + CO2  (cytosol)

9. 3-isopropylmalate dehydratase, EC 4.2.1.33
   3-Carboxy-2-hydroxy-4-methylpentanoate ⇌ 2-Isopropylmaleate + H2O  (cytosol)
   Genes: 411479.10.peg.1308 and 411479.10.peg.1309

10. 2-isopropylmalate hydratase, EC 4.2.1.33
   2-Isopropylmaleate + H2O ⇌ 3-Carboxy-3-hydroxy-4-methylpentanoate  (cytosol)
   Genes: 411479.1.peg.1308 and 411479.1.peg.1309

11. ketol-acid reductoisomerase (2,3-dihydroxy-3-methylbutanoate), EC 1.1.1.383, 1.1.1.86
   (R)-2,3-Dihydroxy-3-methylbutanoate + NADP+ ⇌ (S)-2-Acetolactate + H+ + NADPH  (cytosol)
   Genes: 411479.10.peg.1814

12. 2-Acetolactate pyruvate-lyase (carboxylating), EC 2.2.1.6
   (S)-2-Acetolactate + Thiamine diphosphate ⇌ Hydroxy ethyl Thiamin diphosphate + pyruvate  (cytosol)
   Genes: 411479.10.peg.1816 and 411479.10.peg.1817

13. (S)-2-Aceto-2-hydroxybutanoate pyruvate-lyase (carboxylating)
   2-Oxobutanoate + Hydroxy ethyl Thiamin diphosphate ⇌ (S)-2-Aceto-2-hydroxybutanoate + Thiamine diphosphate  (cytosol)
   Genes: 411479.10.peg.1816 and 411479.10.peg.1817

14. (S)-2-Aceto-2-hydroxybutanoate isomerase
   (S)-2-Aceto-2-hydroxybutanoate ⇌ (R)-3-Hydroxy-3-methyl-2-oxopentanoate  (cytosol)
   Genes: 411479.1.peg.1814

15. (R)-2,3-Dihydroxy-3-methylpentanoate:NADP+ oxidoreductase
   (R)-2,3-Dihydroxy-3-methylpentanoate + NADP+ ⇌ (R)-3-Hydroxy-3-methyl-2-oxopentanoate + H+ + NADPH  (cytosol)
   Genes: 411479.1.peg.1814

16. ketol-acid reductoisomerase (2-Acetolactate), EC 1.1.1.86
   (S)-2-Aceto-2-hydroxybutanoate + H+ + NADPH ⇌ (R)-2,3-Dihydroxy-3-methylpentanoate + NADP+  (cytosol)
   Genes: 411479.10.peg.1814

17. Dihydroxy-acid dehydratase (2,3-dihydroxy-3-methylpentanoate), EC 4.2.1.9
   (R)-2,3-Dihydroxy-3-methylpentanoate → 3-methyl-2-oxopentanoate + H2O  (cytosol)
   Genes: 411479.10.peg.1818

18. pyruvatethiamin diphosphate acetaldehydetransferase
   H+ + pyruvate + Thiamine diphosphate → CO2 + Hydroxy ethyl Thiamin diphosphate  (cytosol)
   Genes: 411479.10.peg.1816 and 411479.10.peg.1817

19. Lipoamide synthase
   S-Acetyldihydrolipoamide + Thiamine diphosphate → Hydroxy ethyl Thiamin diphosphate + lipoamide  (cytosol)

20. (S)-2-Acetolactate isomerase
   (S)-2-Acetolactate ⇌ 2-Oxo-3-hydroxyisovalerate  (cytosol)
   Genes: 411479.1.peg.1814

21. ketol-acid reductoisomerase (2,3-dihydroxy-3-methylbutanoate)
   (R)-2,3-Dihydroxy-3-methylbutanoate + NADP+ ⇌ 2-Oxo-3-hydroxyisovalerate + H+ + NADPH  (cytosol)
   Genes: 411479.10.peg.1814

22. Leucine oxidation by gut bacteria
   2 H2O + 3 L-leucine → CO2 + 2 Isocaproate + Isovalerate, 3-Methylbutanoate + 3 Ammonium  (cytosol)

23. Methylmalonyl Coenzyme A Decarboxylase, EC 4.1.1.41, 4.1.1.9
   H+ + (S)-methylmalonyl-CoA(5-) → CO2 + Propanoyl-CoA  (cytosol)
   Genes: (411479.1.peg.1624 and 411479.1.peg.1627) or 411479.1.peg.3566

24. Valine oxidation by gut bacteria
   4 H2O + 5 L-valine → CO2 + H+ + 6 Isobutyrate, 2-Methylpropanoate + 5 Ammonium  (cytosol)

Genes: 411479.1.peg.1814, 411479.10.peg.1307, 411479.10.peg.1816, 411479.10.peg.1817, 411479.10.peg.1310, 411479.10.peg.1818, 411479.10.peg.3036, 411479.10.peg.1312, 411479.10.peg.1308, 411479.10.peg.1309, 411479.1.peg.1308, 411479.1.peg.1309, 411479.10.peg.1814, 411479.1.peg.1624, 411479.1.peg.1627, 411479.1.peg.3566

Subsystem: Valine, leucine, and isoleucine metabolism